Maltose and Maltopentaose and Maltotetraose and Maltotriose in Faecalibacterium prausnitzii
Subsystem of Faecalibacterium prausnitzii A2-165 (manuelgloeckler/ncmw), a genome-scale metabolic model of Faecalibacterium prausnitzii. It holds 20 reactions and 10 genes.

1. maltose transport via ABC system (periplasm) (MALTabcpp), EC 3.6.3.19
   ATP_C10H16N5O13P3 [cytosol] + H2O_H2O [cytosol] + Maltose_C12H22O11 [extraorganism] → ADP_C10H15N5O10P2 [cytosol] + H+ [cytosol] + Phosphate_H3O4P [cytosol] + Maltose_C12H22O11 [cytosol]
   Genes: FAEPRAA2165_03096

2. maltose O-acetyltransferase (MALTATr), EC 2.3.1.79
   Acetyl-CoA_C23H38N7O17P3S + Maltose_C12H22O11 ⇌ Coenzyme A_C21H36N7O16P3S + Acetyl-maltose_C14H24O12  (cytosol)
   Genes: FAEPRAA2165_02581

3. Amylomaltase (maltotriose) (AMALT1), EC 2.4.1.25
   Maltose_C12H22O11 + Maltotriose_C18H32O16 → D-Glucose_C6H12O6 + Maltotetraose_C24H42O21  (cytosol)
   Genes: FAEPRAA2165_01982 and FAEPRAA2165_02644

4. Maltodextrin glucosidase (maltotetraose) (MLTG2)
   H2O_H2O + Maltotetraose_C24H42O21 → D-Glucose_C6H12O6 + Maltotriose_C18H32O16  (cytosol)
   Genes: FAEPRAA2165_02265 and FAEPRAA2165_02451

5. Maltodextrin glucosidase (maltotriose) (MLTG1), EC 3.2.1.20
   H2O_H2O + Maltotriose_C18H32O16 → D-Glucose_C6H12O6 + Maltose_C12H22O11  (cytosol)
   Genes: FAEPRAA2165_02265 and FAEPRAA2165_02451

6. Amylomaltase (maltotetraose) (AMALT2), EC 2.4.1.25
   Maltose_C12H22O11 + Maltotetraose_C24H42O21 → D-Glucose_C6H12O6 + Maltopentaose_C30H52O26  (cytosol)
   Genes: FAEPRAA2165_01982 and FAEPRAA2165_02644

7. Maltodextrin glucosidase (maltopentaose) (MLTG3), EC 3.2.1.20, 3.2.1.74
   H2O_H2O + Maltopentaose_C30H52O26 → D-Glucose_C6H12O6 + Maltotetraose_C24H42O21  (cytosol)
   Genes: FAEPRAA2165_02265 and FAEPRAA2165_02451

8. Maltodextrin phosphorylase (maltopentaose) (MLTP1), EC 2.4.1.1
   Phosphate_H3O4P + Maltopentaose_C30H52O26 ⇌ D-Glucose 1-phosphate_C6H13O9P + Maltotetraose_C24H42O21  (cytosol)
   Genes: FAEPRAA2165_01408 and FAEPRAA2165_03203

9. Maltodextrin phosphorylase (maltohexaose) (MLTP2), EC 2.4.1.1
   Phosphate_H3O4P + Maltohexaose_C36H62O31 ⇌ D-Glucose 1-phosphate_C6H13O9P + Maltopentaose_C30H52O26  (cytosol)
   Genes: FAEPRAA2165_01408 and FAEPRAA2165_03203

10. Maltodextrin phosphorylase (maltoheptaose) (MLTP3), EC 2.4.1.1
   Phosphate_H3O4P + Maltoheptaose_C42H72O36 ⇌ D-Glucose 1-phosphate_C6H13O9P + Maltohexaose_C36H62O31  (cytosol)
   Genes: FAEPRAA2165_01408 and FAEPRAA2165_03203

11. Maltodextrin glucosidase (maltohexaose) (MLTG4), EC 3.2.1.20
   H2O_H2O + Maltohexaose_C36H62O31 → D-Glucose_C6H12O6 + Maltopentaose_C30H52O26  (cytosol)
   Genes: FAEPRAA2165_02265 and FAEPRAA2165_02451

12. Amylomaltase (maltopentaose) (AMALT3), EC 2.4.1.25
   Maltose_C12H22O11 + Maltopentaose_C30H52O26 → D-Glucose_C6H12O6 + Maltohexaose_C36H62O31  (cytosol)
   Genes: FAEPRAA2165_01982 and FAEPRAA2165_02644

13. Amylomaltase (maltohexaose) (AMALT4), EC 2.4.1.25
   Maltose_C12H22O11 + Maltohexaose_C36H62O31 → D-Glucose_C6H12O6 + Maltoheptaose_C42H72O36  (cytosol)
   Genes: FAEPRAA2165_01982 and FAEPRAA2165_02644

14. Maltodextrin glucosidase (maltoheptaose) (MLTG5), EC 3.2.1.20
   H2O_H2O + Maltoheptaose_C42H72O36 → D-Glucose_C6H12O6 + Maltohexaose_C36H62O31  (cytosol)
   Genes: FAEPRAA2165_02265 and FAEPRAA2165_02451

15. maltose transport via PEP:Pyr PTS (periplasm) (MALTptspp)
   Phosphoenolpyruvate_C3H5O6P [cytosol] + Maltose_C12H22O11 [extraorganism] → Pyruvate_C3H4O3 [cytosol] + Maltose 6'-phosphate_C12H23O14P [cytosol]
   Genes: FAEPRAA2165_00287 and FAEPRAA2165_00657

16. Maltotriose transport via ABC system (periplasm) (MALTTRabcpp), EC 3.6.3
   ATP_C10H16N5O13P3 [cytosol] + H2O_H2O [cytosol] + Maltotriose_C18H32O16 [extraorganism] → ADP_C10H15N5O10P2 [cytosol] + H+ [cytosol] + Phosphate_H3O4P [cytosol] + Maltotriose_C18H32O16 [cytosol]
   Genes: FAEPRAA2165_03096

17. maltotetraose transport via ABC system (periplasm) (MALTTTRabcpp), EC 3.6.3
   ATP_C10H16N5O13P3 [cytosol] + H2O_H2O [cytosol] + Maltotetraose_C24H42O21 [extraorganism] → ADP_C10H15N5O10P2 [cytosol] + H+ [cytosol] + Phosphate_H3O4P [cytosol] + Maltotetraose_C24H42O21 [cytosol]
   Genes: FAEPRAA2165_03096

18. maltohexaose transport via ABC system (periplasm) (MALTHXabcpp)
   ATP_C10H16N5O13P3 [cytosol] + H2O_H2O [cytosol] + Maltohexaose_C36H62O31 [extraorganism] → ADP_C10H15N5O10P2 [cytosol] + H+ [cytosol] + Phosphate_H3O4P [cytosol] + Maltohexaose_C36H62O31 [cytosol]
   Genes: FAEPRAA2165_03096

19. maltopentaose transport via ABC system (periplasm) (MALTPTabcpp)
   ATP_C10H16N5O13P3 [cytosol] + H2O_H2O [cytosol] + Maltopentaose_C30H52O26 [extraorganism] → ADP_C10H15N5O10P2 [cytosol] + H+ [cytosol] + Phosphate_H3O4P [cytosol] + Maltopentaose_C30H52O26 [cytosol]
   Genes: FAEPRAA2165_03096

20. 1,4-alpha-D-glucan transport via ABC system (periplasm) (14GLUCANabcpp)
   ATP_C10H16N5O13P3 [cytosol] + H2O_H2O [cytosol] + 1,4-alpha-D-glucan_C36H62O31 [extraorganism] → ADP_C10H15N5O10P2 [cytosol] + H+ [cytosol] + Phosphate_H3O4P [cytosol] + 1,4-alpha-D-glucan_C36H62O31 [cytosol]
   Genes: FAEPRAA2165_03096